One subsystem of AGORA2 Enterobacter lignolyticus G5, a genome-scale metabolic model of Enterobacter lignolyticus G5, version 2.01: 4 reactions and 3 genes.

reaction | equation | compartment | EC | gene rule | PMID
Dimethylallyltranstransferase | Dimethylallyl diphosphate + Isopentenyl diphosphate → Geranyl diphosphate + Diphosphate | cytosol | 2.5.1.1 | unknown genes and AO703_RS18920 and AO703_RS05050 | -
Geranyltranstransferase | Geranyl diphosphate + Isopentenyl diphosphate → Farnesyl diphosphate + Diphosphate | cytosol | 2.5.1.10 | unknown gene and AO703_RS18920 and AO703_RS05050 and unknown gene | -
Farnesyltranstransferase | Farnesyl diphosphate + Isopentenyl diphosphate → 2-trans,6-trans,10-trans-geranylgeranyl diphosphate(3-) + Diphosphate | cytosol | 2.5.1.29 | AO703_RS18920 | -
Farnesyltranstransferase (Trans, Trans, Cis-Geranylgeranyl Diphosphate-Generating) | Farnesyl diphosphate + Isopentenyl diphosphate → Diphosphate + trans,trans,cis-Geranylgeranyl diphosphate | cytosol | 2.5.1.- | AO703_RS04125 | -

Subsystem: Cholesterol metabolism